Transport in an organism or community that the file does not name (part 2 of 102)
Subsystem of modelKMX_Amylase (edkerk/pcSecYeastSpecies), a genome-scale metabolic model of an organism or community that the file does not name. It holds 21476 reactions and 269 genes.
The model file names no subsystems; reactions are grouped by the subsystem or pathway that their identifiers have in BiGG, VMH, KEGG or MetaCyc, so a group may be only a fragment of its pathway.

- 7 H2O[endoplasmic reticulum] + 7 ATP [endoplasmic reticulum] + KLMA_10078_OG_M1_M9 [endoplasmic reticulum] => 7 H+[endoplasmic reticulum] + 7 phosphate [endoplasmic reticulum] + 7 ADP [endoplasmic reticulum] + KLMA_10078_OG_M1_M9_misf [endoplasmic reticulum]. KLMA 10078 OG M1 M9 ERAD misfold sec Kar2p complex, no gene assigned.
- 2 H2O[endoplasmic reticulum] + KLMA_10078_OG_M1_M9_misf_G1 [endoplasmic reticulum] => 2 D-mannose [endoplasmic reticulum] + KLMA_10078_OG_M1_M9_misf_G2 [endoplasmic reticulum]. KLMA_10078_OG_M1_M9_ER demanosylation_s_ERAD3A_sec_Mns1p_complex, no gene assigned.
- 2 H2O[endoplasmic reticulum] + KLMA_10078_OG_M1_M9_misf_G2 [endoplasmic reticulum] => 2 D-mannose [endoplasmic reticulum] + KLMA_10078_OG_M1_M9_misf_G3 [endoplasmic reticulum]. KLMA_10078_OG_M1_M9_ERNG_FL_NG_Htm1p_Pdi1P complex ER demanosylation, no gene assigned.
- 70 H2O[endoplasmic reticulum] + 70 ATP [endoplasmic reticulum] + KLMA_10078_OG_M1_M9_misf2 [endoplasmic reticulum] => 70 H+[endoplasmic reticulum] + 70 phosphate [endoplasmic reticulum] + 70 ADP [endoplasmic reticulum] + KLMA_10078_OG_M1_M9_misfolding_acc [endoplasmic reticulum]. KLMA 10078 OG M1 M9 cycle accumulation sec acc kar2p complex, no gene assigned.
- 17 H2O[endoplasmic reticulum] + 17 ATP [endoplasmic reticulum] + KLMA_10089 [endoplasmic reticulum] => 17 H+[endoplasmic reticulum] + 17 phosphate [endoplasmic reticulum] + 17 ADP [endoplasmic reticulum] + KLMA_10089_misf [endoplasmic reticulum]. KLMA 10089 ERAD misfold sec Kar2p complex, no gene assigned.
- 170 H2O[endoplasmic reticulum] + 170 ATP [endoplasmic reticulum] + KLMA_10089_misf2 [endoplasmic reticulum] => 170 H+[endoplasmic reticulum] + 170 phosphate [endoplasmic reticulum] + 170 ADP [endoplasmic reticulum] + KLMA_10089_misfolding_acc [endoplasmic reticulum]. KLMA 10089 cycle accumulation sec acc kar2p complex, no gene assigned.
- H2O[endoplasmic reticulum] + GTP [endoplasmic reticulum] + KLMA_10089 [endoplasmic reticulum] => H+[endoplasmic reticulum] + GDP [endoplasmic reticulum] + phosphate [endoplasmic reticulum] + KLMA_10089_COP_coated [endoplasmic reticulum]. KLMA_10089_COPII_TransM_ERGL1B_sec_Sec12p_Sar1p_Sec23p_Sec24p_Bet1p_Bos1p_complex Pre budding complex forming for soluble proteins, no gene assigned.
- KLMA_10089_COP_coated [endoplasmic reticulum] => KLMA 10089 COP coated [cytoplasm]. KLMA_10089_COPII_common_ERGLA_Sec12p_Sar1p_Sec23p_Sec24p_Erv29p COPII formation, no gene assigned.
- H2O [cytoplasm] + GTP [cytoplasm] + KLMA 10089 COP coated [cytoplasm] => H+ [cytoplasm] + phosphate [cytoplasm] + GDP [cytoplasm] + KLMA_10089[Golgi] [Golgi]. KLMA_10089_COPII_common_ERGLA_Ypt1p_Uso1p_bug1p_Bet3p_Bet5p_Trs20p_Trs23p_Trs31p_Trs33p COPII fusion, no gene assigned.
- 15 H2O[endoplasmic reticulum] + 15 ATP [endoplasmic reticulum] + KLMA_10106 [endoplasmic reticulum] => 15 H+[endoplasmic reticulum] + 15 phosphate [endoplasmic reticulum] + 15 ADP [endoplasmic reticulum] + KLMA_10106_misf [endoplasmic reticulum]. KLMA 10106 ERAD misfold sec Kar2p complex, no gene assigned.
- 150 H2O[endoplasmic reticulum] + 150 ATP [endoplasmic reticulum] + KLMA_10106_misf2 [endoplasmic reticulum] => 150 H+[endoplasmic reticulum] + 150 phosphate [endoplasmic reticulum] + 150 ADP [endoplasmic reticulum] + KLMA_10106_misfolding_acc [endoplasmic reticulum]. KLMA 10106 cycle accumulation sec acc kar2p complex, no gene assigned.
- H2O[endoplasmic reticulum] + GTP [endoplasmic reticulum] + KLMA_10106 [endoplasmic reticulum] => H+[endoplasmic reticulum] + GDP [endoplasmic reticulum] + phosphate [endoplasmic reticulum] + KLMA_10106_COP_coated [endoplasmic reticulum]. KLMA_10106_COPII_TransM_ERGL1B_sec_Sec12p_Sar1p_Sec23p_Sec24p_Bet1p_Bos1p_complex Pre budding complex forming for soluble proteins, no gene assigned.
- KLMA_10106_COP_coated [endoplasmic reticulum] => KLMA 10106 COP coated [cytoplasm]. KLMA_10106_COPII_common_ERGLA_Sec12p_Sar1p_Sec23p_Sec24p_Erv29p COPII formation, no gene assigned.
- H2O [cytoplasm] + GTP [cytoplasm] + KLMA 10106 COP coated [cytoplasm] => H+ [cytoplasm] + phosphate [cytoplasm] + GDP [cytoplasm] + KLMA_10106[Golgi] [Golgi]. KLMA_10106_COPII_common_ERGLA_Ypt1p_Uso1p_bug1p_Bet3p_Bet5p_Trs20p_Trs23p_Trs31p_Trs33p COPII fusion, no gene assigned.
- 14 H2O[endoplasmic reticulum] + 14 ATP [endoplasmic reticulum] + KLMA_10107 [endoplasmic reticulum] => 14 H+[endoplasmic reticulum] + 14 phosphate [endoplasmic reticulum] + 14 ADP [endoplasmic reticulum] + KLMA_10107_misf [endoplasmic reticulum]. KLMA 10107 ERAD misfold sec Kar2p complex, no gene assigned.
- 140 H2O[endoplasmic reticulum] + 140 ATP [endoplasmic reticulum] + KLMA_10107_misf2 [endoplasmic reticulum] => 140 H+[endoplasmic reticulum] + 140 phosphate [endoplasmic reticulum] + 140 ADP [endoplasmic reticulum] + KLMA_10107_misfolding_acc [endoplasmic reticulum]. KLMA 10107 cycle accumulation sec acc kar2p complex, no gene assigned.
- H2O[endoplasmic reticulum] + GTP [endoplasmic reticulum] + KLMA_10107 [endoplasmic reticulum] => H+[endoplasmic reticulum] + GDP [endoplasmic reticulum] + phosphate [endoplasmic reticulum] + KLMA_10107_COP_coated [endoplasmic reticulum]. KLMA_10107_COPII_TransM_ERGL1B_sec_Sec12p_Sar1p_Sec23p_Sec24p_Bet1p_Bos1p_complex Pre budding complex forming for soluble proteins, no gene assigned.
- KLMA_10107_COP_coated [endoplasmic reticulum] => KLMA 10107 COP coated [cytoplasm]. KLMA_10107_COPII_common_ERGLA_Sec12p_Sar1p_Sec23p_Sec24p_Erv29p COPII formation, no gene assigned.
- H2O [cytoplasm] + GTP [cytoplasm] + KLMA 10107 COP coated [cytoplasm] => H+ [cytoplasm] + phosphate [cytoplasm] + GDP [cytoplasm] + KLMA_10107[Golgi] [Golgi]. KLMA_10107_COPII_common_ERGLA_Ypt1p_Uso1p_bug1p_Bet3p_Bet5p_Trs20p_Trs23p_Trs31p_Trs33p COPII fusion, no gene assigned.
- 23 H2O[endoplasmic reticulum] + 23 ATP [endoplasmic reticulum] + KLMA_10155 [endoplasmic reticulum] => 23 H+[endoplasmic reticulum] + 23 phosphate [endoplasmic reticulum] + 23 ADP [endoplasmic reticulum] + KLMA_10155_misf [endoplasmic reticulum]. KLMA 10155 ERAD misfold sec Kar2p complex, no gene assigned.
- 230 H2O[endoplasmic reticulum] + 230 ATP [endoplasmic reticulum] + KLMA_10155_misf2 [endoplasmic reticulum] => 230 H+[endoplasmic reticulum] + 230 phosphate [endoplasmic reticulum] + 230 ADP [endoplasmic reticulum] + KLMA_10155_misfolding_acc [endoplasmic reticulum]. KLMA 10155 cycle accumulation sec acc kar2p complex, no gene assigned.
- H2O[endoplasmic reticulum] + GTP [endoplasmic reticulum] + KLMA_10155 [endoplasmic reticulum] => H+[endoplasmic reticulum] + GDP [endoplasmic reticulum] + phosphate [endoplasmic reticulum] + KLMA_10155_COP_coated [endoplasmic reticulum]. KLMA_10155_COPII_TransM_ERGL1B_sec_Sec12p_Sar1p_Sec23p_Sec24p_Bet1p_Bos1p_complex Pre budding complex forming for soluble proteins, no gene assigned.
- KLMA_10155_COP_coated [endoplasmic reticulum] => KLMA 10155 COP coated [cytoplasm]. KLMA_10155_COPII_common_ERGLA_Sec12p_Sar1p_Sec23p_Sec24p_Erv29p COPII formation, no gene assigned.
- H2O [cytoplasm] + GTP [cytoplasm] + KLMA 10155 COP coated [cytoplasm] => H+ [cytoplasm] + phosphate [cytoplasm] + GDP [cytoplasm] + KLMA_10155[Golgi] [Golgi]. KLMA_10155_COPII_common_ERGLA_Ypt1p_Uso1p_bug1p_Bet3p_Bet5p_Trs20p_Trs23p_Trs31p_Trs33p COPII fusion, no gene assigned.
- 9 H2O[endoplasmic reticulum] + 9 ATP [endoplasmic reticulum] + KLMA_10159 [endoplasmic reticulum] => 9 H+[endoplasmic reticulum] + 9 phosphate [endoplasmic reticulum] + 9 ADP [endoplasmic reticulum] + KLMA_10159_misf [endoplasmic reticulum]. KLMA 10159 ERAD misfold sec Kar2p complex, no gene assigned.
- 90 H2O[endoplasmic reticulum] + 90 ATP [endoplasmic reticulum] + KLMA_10159_misf2 [endoplasmic reticulum] => 90 H+[endoplasmic reticulum] + 90 phosphate [endoplasmic reticulum] + 90 ADP [endoplasmic reticulum] + KLMA_10159_misfolding_acc [endoplasmic reticulum]. KLMA 10159 cycle accumulation sec acc kar2p complex, no gene assigned.
- H2O[endoplasmic reticulum] + GTP [endoplasmic reticulum] + KLMA_10159 [endoplasmic reticulum] => H+[endoplasmic reticulum] + GDP [endoplasmic reticulum] + phosphate [endoplasmic reticulum] + KLMA_10159_COP_coated [endoplasmic reticulum]. KLMA_10159_COPII_TransM_ERGL1B_sec_Sec12p_Sar1p_Sec23p_Sec24p_Bet1p_Bos1p_complex Pre budding complex forming for soluble proteins, no gene assigned.
- KLMA_10159_COP_coated [endoplasmic reticulum] => KLMA 10159 COP coated [cytoplasm]. KLMA_10159_COPII_common_ERGLA_Sec12p_Sar1p_Sec23p_Sec24p_Erv29p COPII formation, no gene assigned.
- H2O [cytoplasm] + GTP [cytoplasm] + KLMA 10159 COP coated [cytoplasm] => H+ [cytoplasm] + phosphate [cytoplasm] + GDP [cytoplasm] + KLMA_10159[Golgi] [Golgi]. KLMA_10159_COPII_common_ERGLA_Ypt1p_Uso1p_bug1p_Bet3p_Bet5p_Trs20p_Trs23p_Trs31p_Trs33p COPII fusion, no gene assigned.
- H2O[endoplasmic reticulum] + KLMA_10169_G3M9 [endoplasmic reticulum] => D-glucose[endoplasmic reticulum] + KLMA_10169_G2M9 [endoplasmic reticulum]. KLMA_10169_ERNG_FLI_NG_Cwh41p_complex ER Glycan trimming I, no gene assigned.
- H2O[endoplasmic reticulum] + KLMA_10169_G2M9 [endoplasmic reticulum] => D-glucose[endoplasmic reticulum] + KLMA_10169_G1M9 [endoplasmic reticulum]. KLMA_10169_ERNG_FLII_NG_Rot2p_complex ER Glycan trimming II, no gene assigned.
- H2O[endoplasmic reticulum] + KLMA_10169_G1M9 [endoplasmic reticulum] => D-glucose[endoplasmic reticulum] + KLMA_10169_M9 [endoplasmic reticulum]. KLMA_10169_ERNG_FLIII_NG_Rot2p_complex ER Glycan trimming III, no gene assigned.
- H2O[endoplasmic reticulum] + KLMA_10169_M9 [endoplasmic reticulum] => D-mannose [endoplasmic reticulum] + KLMA_10169_M8 [endoplasmic reticulum]. KLMA_10169_ERNG_FLIV_NG_Mns1p_complex ER demanosylation I, no gene assigned.
- H2O[endoplasmic reticulum] + GTP [endoplasmic reticulum] + KLMA_10169_M8 [endoplasmic reticulum] => H+[endoplasmic reticulum] + GDP [endoplasmic reticulum] + phosphate [endoplasmic reticulum] + KLMA_10169_M8_COP_coated [endoplasmic reticulum]. KLMA_10169_M8_COPII_TransM_ERGL1B_sec_Sec12p_Sar1p_Sec23p_Sec24p_Bet1p_Bos1p_complex Pre budding complex forming for soluble proteins, no gene assigned.
- KLMA_10169_M8_COP_coated [endoplasmic reticulum] => KLMA 10169 M8 COP coated [cytoplasm]. KLMA_10169_M8_COPII_common_ERGLA_Sec12p_Sar1p_Sec23p_Sec24p_Erv29p COPII formation, no gene assigned.
- H2O [cytoplasm] + GTP [cytoplasm] + KLMA 10169 M8 COP coated [cytoplasm] => H+ [cytoplasm] + phosphate [cytoplasm] + GDP [cytoplasm] + KLMA 10169 M8[Golgi] [Golgi]. KLMA_10169_M8_COPII_common_ERGLA_Ypt1p_Uso1p_bug1p_Bet3p_Bet5p_Trs20p_Trs23p_Trs31p_Trs33p COPII fusion, no gene assigned.
- 8 H2O[endoplasmic reticulum] + 8 ATP [endoplasmic reticulum] + KLMA_10169_M9 [endoplasmic reticulum] => 8 H+[endoplasmic reticulum] + 8 phosphate [endoplasmic reticulum] + 8 ADP [endoplasmic reticulum] + KLMA_10169_M9_misf [endoplasmic reticulum]. KLMA 10169 M9 ERAD misfold sec Kar2p complex, no gene assigned.
- H2O[endoplasmic reticulum] + KLMA_10169_M9_misf_G1 [endoplasmic reticulum] => D-mannose [endoplasmic reticulum] + KLMA_10169_M9_misf_G2 [endoplasmic reticulum]. KLMA_10169_M9_ER demanosylation_s_ERAD3A_sec_Mns1p_complex, no gene assigned.
- H2O[endoplasmic reticulum] + KLMA_10169_M9_misf_G2 [endoplasmic reticulum] => D-mannose [endoplasmic reticulum] + KLMA_10169_M9_misf_G3 [endoplasmic reticulum]. KLMA_10169_M9_ERNG_FL_NG_Htm1p_Pdi1P complex ER demanosylation, no gene assigned.
- 80 H2O[endoplasmic reticulum] + 80 ATP [endoplasmic reticulum] + KLMA_10169_M9_misf2 [endoplasmic reticulum] => 80 H+[endoplasmic reticulum] + 80 phosphate [endoplasmic reticulum] + 80 ADP [endoplasmic reticulum] + KLMA_10169_M9_misfolding_acc [endoplasmic reticulum]. KLMA 10169 M9 cycle accumulation sec acc kar2p complex, no gene assigned.
- 9 H2O[endoplasmic reticulum] + 9 ATP [endoplasmic reticulum] + KLMA_10196 [endoplasmic reticulum] => 9 H+[endoplasmic reticulum] + 9 phosphate [endoplasmic reticulum] + 9 ADP [endoplasmic reticulum] + KLMA_10196_misf [endoplasmic reticulum]. KLMA 10196 ERAD misfold sec Kar2p complex, no gene assigned.
- 90 H2O[endoplasmic reticulum] + 90 ATP [endoplasmic reticulum] + KLMA_10196_misf2 [endoplasmic reticulum] => 90 H+[endoplasmic reticulum] + 90 phosphate [endoplasmic reticulum] + 90 ADP [endoplasmic reticulum] + KLMA_10196_misfolding_acc [endoplasmic reticulum]. KLMA 10196 cycle accumulation sec acc kar2p complex, no gene assigned.
- H2O[endoplasmic reticulum] + GTP [endoplasmic reticulum] + KLMA_10196 [endoplasmic reticulum] => H+[endoplasmic reticulum] + GDP [endoplasmic reticulum] + phosphate [endoplasmic reticulum] + KLMA_10196_COP_coated [endoplasmic reticulum]. KLMA_10196_COPII_TransM_ERGL1B_sec_Sec12p_Sar1p_Sec23p_Sec24p_Bet1p_Bos1p_complex Pre budding complex forming for soluble proteins, no gene assigned.
- KLMA_10196_COP_coated [endoplasmic reticulum] => KLMA 10196 COP coated [cytoplasm]. KLMA_10196_COPII_common_ERGLA_Sec12p_Sar1p_Sec23p_Sec24p_Erv29p COPII formation, no gene assigned.
- H2O [cytoplasm] + GTP [cytoplasm] + KLMA 10196 COP coated [cytoplasm] => H+ [cytoplasm] + phosphate [cytoplasm] + GDP [cytoplasm] + KLMA_10196[Golgi] [Golgi]. KLMA_10196_COPII_common_ERGLA_Ypt1p_Uso1p_bug1p_Bet3p_Bet5p_Trs20p_Trs23p_Trs31p_Trs33p COPII fusion, no gene assigned.
- 14 H2O[endoplasmic reticulum] + 14 ATP [endoplasmic reticulum] + KLMA_10216_OG_M1 [endoplasmic reticulum] => 14 H+[endoplasmic reticulum] + 14 phosphate [endoplasmic reticulum] + 14 ADP [endoplasmic reticulum] + KLMA_10216_OG_M1_misf [endoplasmic reticulum]. KLMA 10216 OG M1 ERAD misfold sec Kar2p complex, no gene assigned.
- 6-O-2-O-alpha-D-mannosyl-(1-2)-{alpha-D-mannosyl-2-O-((2-aminoethyl)phosphoryl)-(1-2)-alpha-D-mannosyl-(1-6)-2-O-((2-aminoethyl)phosphoryl)-alpha-D-mannosyl-(1-4)-alpha-D-glucosaminyl}-O-inositol-P-ceramide C (C26) [endoplasmic reticulum] + KLMA_10260 [endoplasmic reticulum] => H2O[endoplasmic reticulum] + KLMA_10260_GPI_G6 [endoplasmic reticulum]. KLMA_10260_GPI_GPI transfer using sugar and lipid dispatched from misfolded GPI protein_GPIR_complex, no gene assigned.
- 14 Glucose(3)Mannose(9)GlucoseNAc(2)-PP-dolichol [endoplasmic reticulum] + KLMA_10260_GPI_G6 [endoplasmic reticulum] => 14 dolichyl phosphate[endoplasmic reticulum] + KLMA_10260_GPI_G6_G3M9 [endoplasmic reticulum]. KLMA_10260_GPI_G6_ERNG_NG_OSTC_complex ER N-glycosylation, no gene assigned.
- 14 H2O[endoplasmic reticulum] + KLMA_10260_GPI_G6_G3M9 [endoplasmic reticulum] => 14 D-glucose[endoplasmic reticulum] + KLMA_10260_GPI_G6_G2M9 [endoplasmic reticulum]. KLMA_10260_GPI_G6_ERNG_FLI_NG_Cwh41p_complex ER Glycan trimming I, no gene assigned.
- 14 H2O[endoplasmic reticulum] + KLMA_10260_GPI_G6_G2M9 [endoplasmic reticulum] => 14 D-glucose[endoplasmic reticulum] + KLMA_10260_GPI_G6_G1M9 [endoplasmic reticulum]. KLMA_10260_GPI_G6_ERNG_FLII_NG_Rot2p_complex ER Glycan trimming II, no gene assigned.
- 14 H2O[endoplasmic reticulum] + KLMA_10260_GPI_G6_G1M9 [endoplasmic reticulum] => 14 D-glucose[endoplasmic reticulum] + KLMA_10260_GPI_G6_M9 [endoplasmic reticulum]. KLMA_10260_GPI_G6_ERNG_FLIII_NG_Rot2p_complex ER Glycan trimming III, no gene assigned.
- 14 H2O[endoplasmic reticulum] + KLMA_10260_GPI_G6_M9 [endoplasmic reticulum] => 14 D-mannose [endoplasmic reticulum] + KLMA_10260_GPI_G6_M8 [endoplasmic reticulum]. KLMA_10260_GPI_G6_ERNG_FLIV_NG_Mns1p_complex ER demanosylation I, no gene assigned.
- H2O[endoplasmic reticulum] + GTP [endoplasmic reticulum] + KLMA_10260_GPI_G6_M8 [endoplasmic reticulum] => H+[endoplasmic reticulum] + GDP [endoplasmic reticulum] + phosphate [endoplasmic reticulum] + KLMA_10260_GPI_G6_M8_GPI_G1_COP [endoplasmic reticulum]. KLMA_10260_GPI_G6_M8_COPII_GPI_ERGL1C_sec_Sec12p_Sar1p_Sec23p_Sec24p_Emp24p_Erp1p_Erp2p_Erv25p_Bos1p_Bet1p_complex Pre budding complex forming for GPI-anchored proteins, no gene assigned.
- KLMA_10260_GPI_G6_M8_GPI_G1_COP [endoplasmic reticulum] => KLMA 10260 GPI G6 M8 GPI G2 COP [cytoplasm]. KLMA_10260_GPI_G6_M8_COPII_GPI_ERGLB_Sec13p_Sec31p_Sec16p_Sed4p_Sec5p_Sec17p COPII formation, no gene assigned.
- H2O [cytoplasm] + GTP [cytoplasm] + KLMA 10260 GPI G6 M8 GPI G2 COP [cytoplasm] => H+ [cytoplasm] + phosphate [cytoplasm] + GDP [cytoplasm] + KLMA 10260 GPI G6 M8[Golgi] [Golgi]. KLMA_10260_GPI_G6_M8_COPII_GPI_ERGLB_Ypt1p_Uso1p_bug1p_Bet3p_Bet5p_Trs20p_Trs23p_Trs31p_Trs33p COPII fusion, no gene assigned.
- 16 H2O[endoplasmic reticulum] + 16 ATP [endoplasmic reticulum] + KLMA_10260_GPI_G6_M9 [endoplasmic reticulum] => 16 H+[endoplasmic reticulum] + 16 phosphate [endoplasmic reticulum] + 16 ADP [endoplasmic reticulum] + KLMA_10260_GPI_G6_M9_misf [endoplasmic reticulum]. KLMA 10260 GPI G6 M9 ERAD misfold sec Kar2p complex, no gene assigned.
- dolichyl phosphate [cytoplasm] <=> dolichyl phosphate[endoplasmic reticulum]. Simple dolichyl phosphate diffusion, no gene assigned.
- Mannose(5)GlucoseNAc(2)-PP-dolichol [endoplasmic reticulum] + dolichyl D-mannosyl phosphate [endoplasmic reticulum] <=> dolichyl phosphate[endoplasmic reticulum] + Mannose(6)GlucoseNAc(2)-PP-dolichol [endoplasmic reticulum]. Dolichol-P-Man dependent alpha(1-3) mannosyltransferase, no gene assigned.
- dolichyl D-mannosyl phosphate [endoplasmic reticulum] + Mannose(6)GlucoseNAc(2)-PP-dolichol [endoplasmic reticulum] <=> dolichyl phosphate[endoplasmic reticulum] + Mannose(7)GlucoseNAc(2)-PP-dolichol [endoplasmic reticulum]. alpha-1,2-mannosyltransferase, no gene assigned.
- dolichyl D-mannosyl phosphate [endoplasmic reticulum] + Mannose(7)GlucoseNAc(2)-PP-dolichol [endoplasmic reticulum] <=> dolichyl phosphate[endoplasmic reticulum] + Mannose(8)GlucoseNAc(2)-PP-dolichol [endoplasmic reticulum]. alpha-1,6-mannosyltransferase, no gene assigned.
- dolichyl D-mannosyl phosphate [endoplasmic reticulum] + Mannose(8)GlucoseNAc(2)-PP-dolichol [endoplasmic reticulum] <=> dolichyl phosphate[endoplasmic reticulum] + Mannose(9)GlucoseNAc(2)-PP-dolichol [endoplasmic reticulum]. alpha-1,2-mannosyltransferase, no gene assigned.
- dolichyl beta-D-glucosyl phosphate[endoplasmic reticulum] + Mannose(9)GlucoseNAc(2)-PP-dolichol [endoplasmic reticulum] => dolichyl phosphate[endoplasmic reticulum] + GlucoseMannose(9)GlucoseNAc(2)-PP-dolichol [endoplasmic reticulum]. glucosyltransferase, no gene assigned.
- dolichyl beta-D-glucosyl phosphate[endoplasmic reticulum] + GlucoseMannose(9)GlucoseNAc(2)-PP-dolichol [endoplasmic reticulum] => dolichyl phosphate[endoplasmic reticulum] + Glucose(2)Mannose(9)GlucoseNAc(2)-PP-dolichol [endoplasmic reticulum]. alpha-1,3-glucosyltransferase, no gene assigned.
- dolichyl beta-D-glucosyl phosphate[endoplasmic reticulum] + Glucose(2)Mannose(9)GlucoseNAc(2)-PP-dolichol [endoplasmic reticulum] => dolichyl phosphate[endoplasmic reticulum] + Glucose(3)Mannose(9)GlucoseNAc(2)-PP-dolichol [endoplasmic reticulum]. alpha-1,2-glucosyltransferase, no gene assigned.
- Glucose(3)Mannose(9)GlucoseNAc(2)-PP-dolichol [endoplasmic reticulum] + KLMA_10009 [endoplasmic reticulum] => dolichyl phosphate[endoplasmic reticulum] + KLMA_10009_G3M9 [endoplasmic reticulum]. KLMA_10009_ERNG_NG_OSTC_complex ER N-glycosylation, no gene assigned.
- 3 Glucose(3)Mannose(9)GlucoseNAc(2)-PP-dolichol [endoplasmic reticulum] + KLMA_10053 [endoplasmic reticulum] => 3 dolichyl phosphate[endoplasmic reticulum] + KLMA_10053_G3M9 [endoplasmic reticulum]. KLMA_10053_ERNG_NG_OSTC_complex ER N-glycosylation, no gene assigned.
- 2 Glucose(3)Mannose(9)GlucoseNAc(2)-PP-dolichol [endoplasmic reticulum] + KLMA_10078_OG_M1 [endoplasmic reticulum] => 2 dolichyl phosphate[endoplasmic reticulum] + KLMA_10078_OG_M1_G3M9 [endoplasmic reticulum]. KLMA_10078_OG_M1_ERNG_NG_OSTC_complex ER N-glycosylation, no gene assigned.
- Glucose(3)Mannose(9)GlucoseNAc(2)-PP-dolichol [endoplasmic reticulum] + KLMA_10169 [endoplasmic reticulum] => dolichyl phosphate[endoplasmic reticulum] + KLMA_10169_G3M9 [endoplasmic reticulum]. KLMA_10169_ERNG_NG_OSTC_complex ER N-glycosylation, no gene assigned.
- 4 Glucose(3)Mannose(9)GlucoseNAc(2)-PP-dolichol [endoplasmic reticulum] + KLMA_10231_OG_M1 [endoplasmic reticulum] => 4 dolichyl phosphate[endoplasmic reticulum] + KLMA_10231_OG_M1_G3M9 [endoplasmic reticulum]. KLMA_10231_OG_M1_ERNG_NG_OSTC_complex ER N-glycosylation, no gene assigned.
- 4 H2O[endoplasmic reticulum] + KLMA_10231_OG_M1_G3M9 [endoplasmic reticulum] => 4 D-glucose[endoplasmic reticulum] + KLMA_10231_OG_M1_G2M9 [endoplasmic reticulum]. KLMA_10231_OG_M1_ERNG_FLI_NG_Cwh41p_complex ER Glycan trimming I, no gene assigned.
- 4 H2O[endoplasmic reticulum] + KLMA_10231_OG_M1_G2M9 [endoplasmic reticulum] => 4 D-glucose[endoplasmic reticulum] + KLMA_10231_OG_M1_G1M9 [endoplasmic reticulum]. KLMA_10231_OG_M1_ERNG_FLII_NG_Rot2p_complex ER Glycan trimming II, no gene assigned.
- 4 H2O[endoplasmic reticulum] + KLMA_10231_OG_M1_G1M9 [endoplasmic reticulum] => 4 D-glucose[endoplasmic reticulum] + KLMA_10231_OG_M1_M9 [endoplasmic reticulum]. KLMA_10231_OG_M1_ERNG_FLIII_NG_Rot2p_complex ER Glycan trimming III, no gene assigned.
- 4 H2O[endoplasmic reticulum] + KLMA_10231_OG_M1_M9 [endoplasmic reticulum] => 4 D-mannose [endoplasmic reticulum] + KLMA_10231_OG_M1_M8 [endoplasmic reticulum]. KLMA_10231_OG_M1_ERNG_FLIV_NG_Mns1p_complex ER demanosylation I, no gene assigned.
- H2O[endoplasmic reticulum] + GTP [endoplasmic reticulum] + KLMA_10231_OG_M1_M8 [endoplasmic reticulum] => H+[endoplasmic reticulum] + GDP [endoplasmic reticulum] + phosphate [endoplasmic reticulum] + KLMA_10231_OG_M1_M8_COP_coated [endoplasmic reticulum]. KLMA_10231_OG_M1_M8_s_COPII_normal_ERGL1A_sec_Sec12p_Sar1p_Sec23p_Sec24p_Erv29p_Bet1p_Bos1p_complex Pre budding complex forming for soluble proteins, no gene assigned.
- KLMA_10231_OG_M1_M8_COP_coated [endoplasmic reticulum] => KLMA 10231 OG M1 M8 COP coated [cytoplasm]. KLMA_10231_OG_M1_M8_COPII_common_ERGLA_Sec12p_Sar1p_Sec23p_Sec24p_Erv29p COPII formation, no gene assigned.
- H2O [cytoplasm] + GTP [cytoplasm] + KLMA 10231 OG M1 M8 COP coated [cytoplasm] => H+ [cytoplasm] + phosphate [cytoplasm] + GDP [cytoplasm] + KLMA 10231 OG M1 M8[Golgi] [Golgi]. KLMA_10231_OG_M1_M8_COPII_common_ERGLA_Ypt1p_Uso1p_bug1p_Bet3p_Bet5p_Trs20p_Trs23p_Trs31p_Trs33p COPII fusion, no gene assigned.
- 15 H2O[endoplasmic reticulum] + 15 ATP [endoplasmic reticulum] + KLMA_10231_OG_M1_M9 [endoplasmic reticulum] => 15 H+[endoplasmic reticulum] + 15 phosphate [endoplasmic reticulum] + 15 ADP [endoplasmic reticulum] + KLMA_10231_OG_M1_M9_misf [endoplasmic reticulum]. KLMA 10231 OG M1 M9 ERAD misfold sec Kar2p complex, no gene assigned.
- Glucose(3)Mannose(9)GlucoseNAc(2)-PP-dolichol [endoplasmic reticulum] + KLMA_10234 [endoplasmic reticulum] => dolichyl phosphate[endoplasmic reticulum] + KLMA_10234_G3M9 [endoplasmic reticulum]. KLMA_10234_ERNG_NG_OSTC_complex ER N-glycosylation, no gene assigned.
- H2O[endoplasmic reticulum] + KLMA_10234_G3M9 [endoplasmic reticulum] => D-glucose[endoplasmic reticulum] + KLMA_10234_G2M9 [endoplasmic reticulum]. KLMA_10234_ERNG_FLI_NG_Cwh41p_complex ER Glycan trimming I, no gene assigned.
- H2O[endoplasmic reticulum] + KLMA_10234_G2M9 [endoplasmic reticulum] => D-glucose[endoplasmic reticulum] + KLMA_10234_G1M9 [endoplasmic reticulum]. KLMA_10234_ERNG_FLII_NG_Rot2p_complex ER Glycan trimming II, no gene assigned.
- H2O[endoplasmic reticulum] + KLMA_10234_G1M9 [endoplasmic reticulum] => D-glucose[endoplasmic reticulum] + KLMA_10234_M9 [endoplasmic reticulum]. KLMA_10234_ERNG_FLIII_NG_Rot2p_complex ER Glycan trimming III, no gene assigned.
- H2O[endoplasmic reticulum] + KLMA_10234_M9 [endoplasmic reticulum] => D-mannose [endoplasmic reticulum] + KLMA_10234_M8 [endoplasmic reticulum]. KLMA_10234_ERNG_FLIV_NG_Mns1p_complex ER demanosylation I, no gene assigned.
- H2O[endoplasmic reticulum] + GTP [endoplasmic reticulum] + KLMA_10234_M8 [endoplasmic reticulum] => H+[endoplasmic reticulum] + GDP [endoplasmic reticulum] + phosphate [endoplasmic reticulum] + KLMA_10234_M8_COP_coated [endoplasmic reticulum]. KLMA_10234_M8_s_COPII_normal_ERGL1A_sec_Sec12p_Sar1p_Sec23p_Sec24p_Erv29p_Bet1p_Bos1p_complex Pre budding complex forming for soluble proteins, no gene assigned.
- KLMA_10234_M8_COP_coated [endoplasmic reticulum] => KLMA 10234 M8 COP coated [cytoplasm]. KLMA_10234_M8_COPII_common_ERGLA_Sec12p_Sar1p_Sec23p_Sec24p_Erv29p COPII formation, no gene assigned.
- H2O [cytoplasm] + GTP [cytoplasm] + KLMA 10234 M8 COP coated [cytoplasm] => H+ [cytoplasm] + phosphate [cytoplasm] + GDP [cytoplasm] + KLMA 10234 M8[Golgi] [Golgi]. KLMA_10234_M8_COPII_common_ERGLA_Ypt1p_Uso1p_bug1p_Bet3p_Bet5p_Trs20p_Trs23p_Trs31p_Trs33p COPII fusion, no gene assigned.
- 11 H2O[endoplasmic reticulum] + 11 ATP [endoplasmic reticulum] + KLMA_10234_M9 [endoplasmic reticulum] => 11 H+[endoplasmic reticulum] + 11 phosphate [endoplasmic reticulum] + 11 ADP [endoplasmic reticulum] + KLMA_10234_M9_misf [endoplasmic reticulum]. KLMA 10234 M9 ERAD misfold sec Kar2p complex, no gene assigned.
- 2 Glucose(3)Mannose(9)GlucoseNAc(2)-PP-dolichol [endoplasmic reticulum] + KLMA_10257 [endoplasmic reticulum] => 2 dolichyl phosphate[endoplasmic reticulum] + KLMA_10257_G3M9 [endoplasmic reticulum]. KLMA_10257_ERNG_NG_OSTC_complex ER N-glycosylation, no gene assigned.
- 2 H2O[endoplasmic reticulum] + KLMA_10257_G3M9 [endoplasmic reticulum] => 2 D-glucose[endoplasmic reticulum] + KLMA_10257_G2M9 [endoplasmic reticulum]. KLMA_10257_ERNG_FLI_NG_Cwh41p_complex ER Glycan trimming I, no gene assigned.
- 2 H2O[endoplasmic reticulum] + KLMA_10257_G2M9 [endoplasmic reticulum] => 2 D-glucose[endoplasmic reticulum] + KLMA_10257_G1M9 [endoplasmic reticulum]. KLMA_10257_ERNG_FLII_NG_Rot2p_complex ER Glycan trimming II, no gene assigned.
- 2 H2O[endoplasmic reticulum] + KLMA_10257_G1M9 [endoplasmic reticulum] => 2 D-glucose[endoplasmic reticulum] + KLMA_10257_M9 [endoplasmic reticulum]. KLMA_10257_ERNG_FLIII_NG_Rot2p_complex ER Glycan trimming III, no gene assigned.
- 2 H2O[endoplasmic reticulum] + KLMA_10257_M9 [endoplasmic reticulum] => 2 D-mannose [endoplasmic reticulum] + KLMA_10257_M8 [endoplasmic reticulum]. KLMA_10257_ERNG_FLIV_NG_Mns1p_complex ER demanosylation I, no gene assigned.
- H2O[endoplasmic reticulum] + GTP [endoplasmic reticulum] + KLMA_10257_M8 [endoplasmic reticulum] => H+[endoplasmic reticulum] + GDP [endoplasmic reticulum] + phosphate [endoplasmic reticulum] + KLMA_10257_M8_COP_coated [endoplasmic reticulum]. KLMA_10257_M8_COPII_TransM_ERGL1B_sec_Sec12p_Sar1p_Sec23p_Sec24p_Bet1p_Bos1p_complex Pre budding complex forming for soluble proteins, no gene assigned.
- KLMA_10257_M8_COP_coated [endoplasmic reticulum] => KLMA 10257 M8 COP coated [cytoplasm]. KLMA_10257_M8_COPII_common_ERGLA_Sec12p_Sar1p_Sec23p_Sec24p_Erv29p COPII formation, no gene assigned.
- H2O [cytoplasm] + GTP [cytoplasm] + KLMA 10257 M8 COP coated [cytoplasm] => H+ [cytoplasm] + phosphate [cytoplasm] + GDP [cytoplasm] + KLMA 10257 M8[Golgi] [Golgi]. KLMA_10257_M8_COPII_common_ERGLA_Ypt1p_Uso1p_bug1p_Bet3p_Bet5p_Trs20p_Trs23p_Trs31p_Trs33p COPII fusion, no gene assigned.
- 13 H2O[endoplasmic reticulum] + 13 ATP [endoplasmic reticulum] + KLMA_10257_M9 [endoplasmic reticulum] => 13 H+[endoplasmic reticulum] + 13 phosphate [endoplasmic reticulum] + 13 ADP [endoplasmic reticulum] + KLMA_10257_M9_misf [endoplasmic reticulum]. KLMA 10257 M9 ERAD misfold sec Kar2p complex, no gene assigned.
- 6 Glucose(3)Mannose(9)GlucoseNAc(2)-PP-dolichol [endoplasmic reticulum] + KLMA_10289_OG_M1 [endoplasmic reticulum] => 6 dolichyl phosphate[endoplasmic reticulum] + KLMA_10289_OG_M1_G3M9 [endoplasmic reticulum]. KLMA_10289_OG_M1_ERNG_NG_OSTC_complex ER N-glycosylation, no gene assigned.
- 6 H2O[endoplasmic reticulum] + KLMA_10289_OG_M1_G3M9 [endoplasmic reticulum] => 6 D-glucose[endoplasmic reticulum] + KLMA_10289_OG_M1_G2M9 [endoplasmic reticulum]. KLMA_10289_OG_M1_ERNG_FLI_NG_Cwh41p_complex ER Glycan trimming I, no gene assigned.
- 6 H2O[endoplasmic reticulum] + KLMA_10289_OG_M1_G2M9 [endoplasmic reticulum] => 6 D-glucose[endoplasmic reticulum] + KLMA_10289_OG_M1_G1M9 [endoplasmic reticulum]. KLMA_10289_OG_M1_ERNG_FLII_NG_Rot2p_complex ER Glycan trimming II, no gene assigned.
- 6 H2O[endoplasmic reticulum] + KLMA_10289_OG_M1_G1M9 [endoplasmic reticulum] => 6 D-glucose[endoplasmic reticulum] + KLMA_10289_OG_M1_M9 [endoplasmic reticulum]. KLMA_10289_OG_M1_ERNG_FLIII_NG_Rot2p_complex ER Glycan trimming III, no gene assigned.
- 6 H2O[endoplasmic reticulum] + KLMA_10289_OG_M1_M9 [endoplasmic reticulum] => 6 D-mannose [endoplasmic reticulum] + KLMA_10289_OG_M1_M8 [endoplasmic reticulum]. KLMA_10289_OG_M1_ERNG_FLIV_NG_Mns1p_complex ER demanosylation I, no gene assigned.
- H2O[endoplasmic reticulum] + GTP [endoplasmic reticulum] + KLMA_10289_OG_M1_M8 [endoplasmic reticulum] => H+[endoplasmic reticulum] + GDP [endoplasmic reticulum] + phosphate [endoplasmic reticulum] + KLMA_10289_OG_M1_M8_COP_coated [endoplasmic reticulum]. KLMA_10289_OG_M1_M8_COPII_TransM_ERGL1B_sec_Sec12p_Sar1p_Sec23p_Sec24p_Bet1p_Bos1p_complex Pre budding complex forming for soluble proteins, no gene assigned.
- KLMA_10289_OG_M1_M8_COP_coated [endoplasmic reticulum] => KLMA 10289 OG M1 M8 COP coated [cytoplasm]. KLMA_10289_OG_M1_M8_COPII_common_ERGLA_Sec12p_Sar1p_Sec23p_Sec24p_Erv29p COPII formation, no gene assigned.
- H2O [cytoplasm] + GTP [cytoplasm] + KLMA 10289 OG M1 M8 COP coated [cytoplasm] => H+ [cytoplasm] + phosphate [cytoplasm] + GDP [cytoplasm] + KLMA 10289 OG M1 M8[Golgi] [Golgi]. KLMA_10289_OG_M1_M8_COPII_common_ERGLA_Ypt1p_Uso1p_bug1p_Bet3p_Bet5p_Trs20p_Trs23p_Trs31p_Trs33p COPII fusion, no gene assigned.
- 13 H2O[endoplasmic reticulum] + 13 ATP [endoplasmic reticulum] + KLMA_10289_OG_M1_M9 [endoplasmic reticulum] => 13 H+[endoplasmic reticulum] + 13 phosphate [endoplasmic reticulum] + 13 ADP [endoplasmic reticulum] + KLMA_10289_OG_M1_M9_misf [endoplasmic reticulum]. KLMA 10289 OG M1 M9 ERAD misfold sec Kar2p complex, no gene assigned.
- 2 Glucose(3)Mannose(9)GlucoseNAc(2)-PP-dolichol [endoplasmic reticulum] + KLMA_10295 [endoplasmic reticulum] => 2 dolichyl phosphate[endoplasmic reticulum] + KLMA_10295_G3M9 [endoplasmic reticulum]. KLMA_10295_ERNG_NG_OSTC_complex ER N-glycosylation, no gene assigned.
- 2 H2O[endoplasmic reticulum] + KLMA_10295_G3M9 [endoplasmic reticulum] => 2 D-glucose[endoplasmic reticulum] + KLMA_10295_G2M9 [endoplasmic reticulum]. KLMA_10295_ERNG_FLI_NG_Cwh41p_complex ER Glycan trimming I, no gene assigned.
- 2 H2O[endoplasmic reticulum] + KLMA_10295_G2M9 [endoplasmic reticulum] => 2 D-glucose[endoplasmic reticulum] + KLMA_10295_G1M9 [endoplasmic reticulum]. KLMA_10295_ERNG_FLII_NG_Rot2p_complex ER Glycan trimming II, no gene assigned.
- 2 H2O[endoplasmic reticulum] + KLMA_10295_G1M9 [endoplasmic reticulum] => 2 D-glucose[endoplasmic reticulum] + KLMA_10295_M9 [endoplasmic reticulum]. KLMA_10295_ERNG_FLIII_NG_Rot2p_complex ER Glycan trimming III, no gene assigned.
- 2 H2O[endoplasmic reticulum] + KLMA_10295_M9 [endoplasmic reticulum] => 2 D-mannose [endoplasmic reticulum] + KLMA_10295_M8 [endoplasmic reticulum]. KLMA_10295_ERNG_FLIV_NG_Mns1p_complex ER demanosylation I, no gene assigned.
- H2O[endoplasmic reticulum] + GTP [endoplasmic reticulum] + KLMA_10295_M8 [endoplasmic reticulum] => H+[endoplasmic reticulum] + GDP [endoplasmic reticulum] + phosphate [endoplasmic reticulum] + KLMA_10295_M8_COP_coated [endoplasmic reticulum]. KLMA_10295_M8_COPII_TransM_ERGL1B_sec_Sec12p_Sar1p_Sec23p_Sec24p_Bet1p_Bos1p_complex Pre budding complex forming for soluble proteins, no gene assigned.
- KLMA_10295_M8_COP_coated [endoplasmic reticulum] => KLMA 10295 M8 COP coated [cytoplasm]. KLMA_10295_M8_COPII_common_ERGLA_Sec12p_Sar1p_Sec23p_Sec24p_Erv29p COPII formation, no gene assigned.
- H2O [cytoplasm] + GTP [cytoplasm] + KLMA 10295 M8 COP coated [cytoplasm] => H+ [cytoplasm] + phosphate [cytoplasm] + GDP [cytoplasm] + KLMA 10295 M8[Golgi] [Golgi]. KLMA_10295_M8_COPII_common_ERGLA_Ypt1p_Uso1p_bug1p_Bet3p_Bet5p_Trs20p_Trs23p_Trs31p_Trs33p COPII fusion, no gene assigned.
- 12 H2O[endoplasmic reticulum] + 12 ATP [endoplasmic reticulum] + KLMA_10295_M9 [endoplasmic reticulum] => 12 H+[endoplasmic reticulum] + 12 phosphate [endoplasmic reticulum] + 12 ADP [endoplasmic reticulum] + KLMA_10295_M9_misf [endoplasmic reticulum]. KLMA 10295 M9 ERAD misfold sec Kar2p complex, no gene assigned.
- Glucose(3)Mannose(9)GlucoseNAc(2)-PP-dolichol [endoplasmic reticulum] + KLMA_10298_OG_M1 [endoplasmic reticulum] => dolichyl phosphate[endoplasmic reticulum] + KLMA_10298_OG_M1_G3M9 [endoplasmic reticulum]. KLMA_10298_OG_M1_ERNG_NG_OSTC_complex ER N-glycosylation, no gene assigned.
- H2O[endoplasmic reticulum] + KLMA_10298_OG_M1_G3M9 [endoplasmic reticulum] => D-glucose[endoplasmic reticulum] + KLMA_10298_OG_M1_G2M9 [endoplasmic reticulum]. KLMA_10298_OG_M1_ERNG_FLI_NG_Cwh41p_complex ER Glycan trimming I, no gene assigned.
- H2O[endoplasmic reticulum] + KLMA_10298_OG_M1_G2M9 [endoplasmic reticulum] => D-glucose[endoplasmic reticulum] + KLMA_10298_OG_M1_G1M9 [endoplasmic reticulum]. KLMA_10298_OG_M1_ERNG_FLII_NG_Rot2p_complex ER Glycan trimming II, no gene assigned.
- H2O[endoplasmic reticulum] + KLMA_10298_OG_M1_G1M9 [endoplasmic reticulum] => D-glucose[endoplasmic reticulum] + KLMA_10298_OG_M1_M9 [endoplasmic reticulum]. KLMA_10298_OG_M1_ERNG_FLIII_NG_Rot2p_complex ER Glycan trimming III, no gene assigned.
- H2O[endoplasmic reticulum] + KLMA_10298_OG_M1_M9 [endoplasmic reticulum] => D-mannose [endoplasmic reticulum] + KLMA_10298_OG_M1_M8 [endoplasmic reticulum]. KLMA_10298_OG_M1_ERNG_FLIV_NG_Mns1p_complex ER demanosylation I, no gene assigned.
- H2O[endoplasmic reticulum] + GTP [endoplasmic reticulum] + KLMA_10298_OG_M1_M8 [endoplasmic reticulum] => H+[endoplasmic reticulum] + GDP [endoplasmic reticulum] + phosphate [endoplasmic reticulum] + KLMA_10298_OG_M1_M8_COP_coated [endoplasmic reticulum]. KLMA_10298_OG_M1_M8_COPII_TransM_ERGL1B_sec_Sec12p_Sar1p_Sec23p_Sec24p_Bet1p_Bos1p_complex Pre budding complex forming for soluble proteins, no gene assigned.
- KLMA_10298_OG_M1_M8_COP_coated [endoplasmic reticulum] => KLMA 10298 OG M1 M8 COP coated [cytoplasm]. KLMA_10298_OG_M1_M8_COPII_common_ERGLA_Sec12p_Sar1p_Sec23p_Sec24p_Erv29p COPII formation, no gene assigned.
- H2O [cytoplasm] + GTP [cytoplasm] + KLMA 10298 OG M1 M8 COP coated [cytoplasm] => H+ [cytoplasm] + phosphate [cytoplasm] + GDP [cytoplasm] + KLMA 10298 OG M1 M8[Golgi] [Golgi]. KLMA_10298_OG_M1_M8_COPII_common_ERGLA_Ypt1p_Uso1p_bug1p_Bet3p_Bet5p_Trs20p_Trs23p_Trs31p_Trs33p COPII fusion, no gene assigned.
- 13 H2O[endoplasmic reticulum] + 13 ATP [endoplasmic reticulum] + KLMA_10298_OG_M1_M9 [endoplasmic reticulum] => 13 H+[endoplasmic reticulum] + 13 phosphate [endoplasmic reticulum] + 13 ADP [endoplasmic reticulum] + KLMA_10298_OG_M1_M9_misf [endoplasmic reticulum]. KLMA 10298 OG M1 M9 ERAD misfold sec Kar2p complex, no gene assigned.
- Glucose(3)Mannose(9)GlucoseNAc(2)-PP-dolichol [endoplasmic reticulum] + KLMA_10311_OG_M1 [endoplasmic reticulum] => dolichyl phosphate[endoplasmic reticulum] + KLMA_10311_OG_M1_G3M9 [endoplasmic reticulum]. KLMA_10311_OG_M1_ERNG_NG_OSTC_complex ER N-glycosylation, no gene assigned.
- H2O[endoplasmic reticulum] + KLMA_10311_OG_M1_G3M9 [endoplasmic reticulum] => D-glucose[endoplasmic reticulum] + KLMA_10311_OG_M1_G2M9 [endoplasmic reticulum]. KLMA_10311_OG_M1_ERNG_FLI_NG_Cwh41p_complex ER Glycan trimming I, no gene assigned.
- H2O[endoplasmic reticulum] + KLMA_10311_OG_M1_G2M9 [endoplasmic reticulum] => D-glucose[endoplasmic reticulum] + KLMA_10311_OG_M1_G1M9 [endoplasmic reticulum]. KLMA_10311_OG_M1_ERNG_FLII_NG_Rot2p_complex ER Glycan trimming II, no gene assigned.
- H2O[endoplasmic reticulum] + KLMA_10311_OG_M1_G1M9 [endoplasmic reticulum] => D-glucose[endoplasmic reticulum] + KLMA_10311_OG_M1_M9 [endoplasmic reticulum]. KLMA_10311_OG_M1_ERNG_FLIII_NG_Rot2p_complex ER Glycan trimming III, no gene assigned.
- H2O[endoplasmic reticulum] + KLMA_10311_OG_M1_M9 [endoplasmic reticulum] => D-mannose [endoplasmic reticulum] + KLMA_10311_OG_M1_M8 [endoplasmic reticulum]. KLMA_10311_OG_M1_ERNG_FLIV_NG_Mns1p_complex ER demanosylation I, no gene assigned.
- H2O[endoplasmic reticulum] + GTP [endoplasmic reticulum] + KLMA_10311_OG_M1_M8 [endoplasmic reticulum] => H+[endoplasmic reticulum] + GDP [endoplasmic reticulum] + phosphate [endoplasmic reticulum] + KLMA_10311_OG_M1_M8_COP_coated [endoplasmic reticulum]. KLMA_10311_OG_M1_M8_COPII_TransM_ERGL1B_sec_Sec12p_Sar1p_Sec23p_Sec24p_Bet1p_Bos1p_complex Pre budding complex forming for soluble proteins, no gene assigned.
- KLMA_10311_OG_M1_M8_COP_coated [endoplasmic reticulum] => KLMA 10311 OG M1 M8 COP coated [cytoplasm]. KLMA_10311_OG_M1_M8_COPII_common_ERGLA_Sec12p_Sar1p_Sec23p_Sec24p_Erv29p COPII formation, no gene assigned.
- H2O [cytoplasm] + GTP [cytoplasm] + KLMA 10311 OG M1 M8 COP coated [cytoplasm] => H+ [cytoplasm] + phosphate [cytoplasm] + GDP [cytoplasm] + KLMA 10311 OG M1 M8[Golgi] [Golgi]. KLMA_10311_OG_M1_M8_COPII_common_ERGLA_Ypt1p_Uso1p_bug1p_Bet3p_Bet5p_Trs20p_Trs23p_Trs31p_Trs33p COPII fusion, no gene assigned.
- 13 H2O[endoplasmic reticulum] + 13 ATP [endoplasmic reticulum] + KLMA_10311_OG_M1_M9 [endoplasmic reticulum] => 13 H+[endoplasmic reticulum] + 13 phosphate [endoplasmic reticulum] + 13 ADP [endoplasmic reticulum] + KLMA_10311_OG_M1_M9_misf [endoplasmic reticulum]. KLMA 10311 OG M1 M9 ERAD misfold sec Kar2p complex, no gene assigned.
- 3 Glucose(3)Mannose(9)GlucoseNAc(2)-PP-dolichol [endoplasmic reticulum] + KLMA_10350 [endoplasmic reticulum] => 3 dolichyl phosphate[endoplasmic reticulum] + KLMA_10350_G3M9 [endoplasmic reticulum]. KLMA_10350_ERNG_NG_OSTC_complex ER N-glycosylation, no gene assigned.
- 3 H2O[endoplasmic reticulum] + KLMA_10350_G3M9 [endoplasmic reticulum] => 3 D-glucose[endoplasmic reticulum] + KLMA_10350_G2M9 [endoplasmic reticulum]. KLMA_10350_ERNG_FLI_NG_Cwh41p_complex ER Glycan trimming I, no gene assigned.
- 3 H2O[endoplasmic reticulum] + KLMA_10350_G2M9 [endoplasmic reticulum] => 3 D-glucose[endoplasmic reticulum] + KLMA_10350_G1M9 [endoplasmic reticulum]. KLMA_10350_ERNG_FLII_NG_Rot2p_complex ER Glycan trimming II, no gene assigned.